Cell Envelope Biosynthesis in an organism or community that the file does not name
Subsystem of E. coli iJR904 (bioasp/meneco-pp), a genome-scale metabolic model of an organism or community that the file does not name. It holds 134 reactions.
The model file names no subsystems; reactions are grouped by the subsystem or pathway that their identifiers have in BiGG, VMH, KEGG or MetaCyc, so a group may be only a fragment of its pathway.

reaction | equation | compartment | EC | gene rule | PMID
3OAR40: 3-oxoacyl-[acyl-carrier-protein] reductase (n-C4:0) | Acetoacetyl-ACP + H+ + Nicotinamide adenine dinucleotide phosphate - reduced ⇌ Nicotinamide adenine dinucleotide phosphate + (3R)-3-Hydroxyacyl-[acyl-carrier protein] | cytosol | 1.1.1.100 | - | -
3HAD40: 3-hydroxyacyl-[acyl-carrier-protein] dehydratase (n-C4:0) | (3R)-3-Hydroxyacyl-[acyl-carrier protein] → H2O + But-2-enoyl-[acyl-carrier protein] | cytosol | 4.2.1.58 | - | -
EAR40x: Enoyl-[acyl-carrier-protein] reductase (NADH) (n-C4:0) | But-2-enoyl-[acyl-carrier protein] + H+ + Nicotinamide adenine dinucleotide - reduced → Butyryl-ACP (n-C4:0ACP) + Nicotinamide adenine dinucleotide | cytosol | 2.3.1.- | - | -
3OAS60: 3-oxoacyl-[acyl-carrier-protein] synthase (n-C6:0) | Butyryl-ACP (n-C4:0ACP) + H+ + Malonyl-[acyl-carrier protein] → CO2 + ACP + 3-Oxohexanoyl-[acyl-carrier protein] | cytosol | 2.3.1.86 | - | -
3OAR60: 3-oxoacyl-[acyl-carrier-protein] reductase (n-C6:0) | 3-Oxohexanoyl-[acyl-carrier protein] + H+ + Nicotinamide adenine dinucleotide phosphate - reduced ⇌ Nicotinamide adenine dinucleotide phosphate + (R)-3-Hydroxyhexanoyl-[acyl-carrier protein] | cytosol | 1.1.1.100, 2.3.1.-, 2.3.1.85 | - | -
3HAD60: 3-hydroxyacyl-[acyl-carrier-protein] dehydratase (n-C6:0) | (R)-3-Hydroxyhexanoyl-[acyl-carrier protein] → Trans-Hex-2-enoyl-[acyl-carrier protein] + H2O | cytosol | 2.3.1.-, 2.3.1.85, 2.3.1.86 | - | -
EAR60x: Enoyl-[acyl-carrier-protein] reductase (NADH) (n-C6:0) | H+ + Nicotinamide adenine dinucleotide - reduced + Trans-Hex-2-enoyl-[acyl-carrier protein] → Nicotinamide adenine dinucleotide + Hexanoyl-ACP (n-C6:0ACP) | cytosol | 2.3.1.- | - | -
3OAS80: 3-oxoacyl-[acyl-carrier-protein] synthase (n-C8:0) | H+ + Hexanoyl-ACP (n-C6:0ACP) + Malonyl-[acyl-carrier protein] → CO2 + ACP + 3-Oxooctanoyl-[acyl-carrier protein] | cytosol | 2.3.1.86 | - | -
3OAR80: 3-oxoacyl-[acyl-carrier-protein] reductase (n-C8:0) | 3-Oxooctanoyl-[acyl-carrier protein] + H+ + Nicotinamide adenine dinucleotide phosphate - reduced ⇌ Nicotinamide adenine dinucleotide phosphate + (R)-3-Hydroxyoctanoyl-[acyl-carrier protein] | cytosol | 1.1.1.100, 2.3.1.-, 2.3.1.85 | - | -
3HAD80: 3-hydroxyacyl-[acyl-carrier-protein] dehydratase (n-C8:0) | (R)-3-Hydroxyoctanoyl-[acyl-carrier protein] → H2O + Trans-Oct-2-enoyl-[acyl-carrier protein] | cytosol | 2.3.1.-, 2.3.1.85, 2.3.1.86 | - | -
EAR80x: Enoyl-[acyl-carrier-protein] reductase (NADH) (n-C8:0) | H+ + Nicotinamide adenine dinucleotide - reduced + Trans-Oct-2-enoyl-[acyl-carrier protein] → Octanoyl-ACP (n-C8:0ACP) + Nicotinamide adenine dinucleotide | cytosol | 2.3.1.- | - | -
3OAS100: 3-oxoacyl-[acyl-carrier-protein] synthase (n-C10:0) | H+ + Malonyl-[acyl-carrier protein] + Octanoyl-ACP (n-C8:0ACP) → CO2 + ACP + 3-Oxodecanoyl-[acyl-carrier protein] | cytosol | 2.3.1.86 | - | -
3OAR100: 3-oxoacyl-[acyl-carrier-protein] reductase (n-C10:0) | 3-Oxodecanoyl-[acyl-carrier protein] + H+ + Nicotinamide adenine dinucleotide phosphate - reduced ⇌ Nicotinamide adenine dinucleotide phosphate + (R)-3-Hydroxydecanoyl-[acyl-carrier protein] | cytosol | 1.1.1.100, 2.3.1.-, 2.3.1.85 | - | -
3HAD100: 3-hydroxyacyl-[acyl-carrier-protein] dehydratase (n-C10:0) | (R)-3-Hydroxydecanoyl-[acyl-carrier protein] → H2O + Trans-Dec-2-enoyl-[acyl-carrier protein] | cytosol | 2.3.1.-, 2.3.1.85, 2.3.1.86 | - | -
EAR100x: Enoyl-[acyl-carrier-protein] reductase (NADH) (n-C10:0) | H+ + Nicotinamide adenine dinucleotide - reduced + Trans-Dec-2-enoyl-[acyl-carrier protein] → Decanoyl-ACP (n-C10:0ACP) + Nicotinamide adenine dinucleotide | cytosol | 2.3.1.- | - | -
3OAS120: 3-oxoacyl-[acyl-carrier-protein] synthase (n-C12:0) | Decanoyl-ACP (n-C10:0ACP) + H+ + Malonyl-[acyl-carrier protein] → CO2 + ACP + 3-Oxododecanoyl-[acyl-carrier protein] | cytosol | 2.3.1.86 | - | -
3OAR120: 3-oxoacyl-[acyl-carrier-protein] reductase (n-C12:0) | 3-Oxododecanoyl-[acyl-carrier protein] + H+ + Nicotinamide adenine dinucleotide phosphate - reduced ⇌ Nicotinamide adenine dinucleotide phosphate + (R)-3-Hydroxydodecanoyl-[acyl-carrier protein] | cytosol | 1.1.1.100, 2.3.1.-, 2.3.1.85 | - | -
3HAD120: 3-hydroxyacyl-[acyl-carrier-protein] dehydratase (n-C12:0) | (R)-3-Hydroxydodecanoyl-[acyl-carrier protein] → Trans-Dodec-2-enoyl-[acyl-carrier protein] + H2O | cytosol | 2.3.1.-, 2.3.1.85, 2.3.1.86 | - | -
EAR120x: Enoyl-[acyl-carrier-protein] reductase (NADH) (n-C12:0) | H+ + Nicotinamide adenine dinucleotide - reduced + Trans-Dodec-2-enoyl-[acyl-carrier protein] → Dodecanoyl-ACP (n-C12:0ACP) + Nicotinamide adenine dinucleotide | cytosol | 2.3.1.- | - | -
3OAS140: 3-oxoacyl-[acyl-carrier-protein] synthase (n-C14:0) | Dodecanoyl-ACP (n-C12:0ACP) + H+ + Malonyl-[acyl-carrier protein] → CO2 + ACP + 3-Oxotetradecanoyl-[acyl-carrier protein] | cytosol | 2.3.1.86 | - | -
3OAR140: 3-oxoacyl-[acyl-carrier-protein] reductase (n-C14:0) | 3-Oxotetradecanoyl-[acyl-carrier protein] + H+ + Nicotinamide adenine dinucleotide phosphate - reduced ⇌ (R)-3-Hydroxytetradecanoyl-[acyl-carrier protein] + Nicotinamide adenine dinucleotide phosphate | cytosol | 1.1.1.100, 2.3.1.-, 2.3.1.85 | - | -
3HAD140: 3-hydroxyacyl-[acyl-carrier-protein] dehydratase (n-C14:0) | (R)-3-Hydroxytetradecanoyl-[acyl-carrier protein] → Trans-Tetradec-2-enoyl-[acyl-carrier protein] + H2O | cytosol | 2.3.1.-, 2.3.1.85, 2.3.1.86 | - | -
EAR140x: Enoyl-[acyl-carrier-protein] reductase (NADH) (n-C14:0) | H+ + Nicotinamide adenine dinucleotide - reduced + Trans-Tetradec-2-enoyl-[acyl-carrier protein] → Nicotinamide adenine dinucleotide + Myristoyl-ACP (n-C14:0ACP) | cytosol | 2.3.1.- | - | -
3OAS160: 3-oxoacyl-[acyl-carrier-protein] synthase (n-C16:0) | H+ + Malonyl-[acyl-carrier protein] + Myristoyl-ACP (n-C14:0ACP) → CO2 + ACP + 3-Oxohexadecanoyl-[acyl-carrier protein] | cytosol | 2.3.1.86 | - | -
3OAR160: 3-oxoacyl-[acyl-carrier-protein] reductase (n-C16:0) | 3-Oxohexadecanoyl-[acyl-carrier protein] + H+ + Nicotinamide adenine dinucleotide phosphate - reduced ⇌ R-3-hydroxypalmitoyl-[acyl-carrier protein] + Nicotinamide adenine dinucleotide phosphate | cytosol | 1.1.1.100, 2.3.1.-, 2.3.1.85 | - | -
3HAD160: 3-hydroxyacyl-[acyl-carrier-protein] dehydratase (n-C16:0) | R-3-hydroxypalmitoyl-[acyl-carrier protein] → H2O + Trans-Hexadec-2-enoyl-[acyl-carrier protein] | cytosol | 2.3.1.-, 2.3.1.85, 2.3.1.86 | - | -
EAR160x: Enoyl-[acyl-carrier-protein] reductase (NADH) (n-C16:0) | H+ + Nicotinamide adenine dinucleotide - reduced + Trans-Hexadec-2-enoyl-[acyl-carrier protein] → Palmitoyl-ACP (n-C16:0ACP) + Nicotinamide adenine dinucleotide | cytosol | 1.3.1.9 | - | -
3OAS180: 3-oxoacyl-[acyl-carrier-protein] synthase (n-C18:0) | H+ + Malonyl-[acyl-carrier protein] + Palmitoyl-ACP (n-C16:0ACP) → CO2 + 3-Oxooctadecanoyl-[acyl-carrier protein] + ACP | cytosol | 2.3.1.41 | - | -
3OAR180: 3-oxoacyl-[acyl-carrier-protein] reductase (n-C18:0) | 3-Oxooctadecanoyl-[acyl-carrier protein] + H+ + Nicotinamide adenine dinucleotide phosphate - reduced ⇌ (R)-3-Hydroxyoctadecanoyl-[acyl-carrier protein] + Nicotinamide adenine dinucleotide phosphate | cytosol | 1.1.1.100 | - | -
3HAD180: 3-hydroxyacyl-[acyl-carrier-protein] dehydratase (n-C18:0) | (R)-3-Hydroxyoctadecanoyl-[acyl-carrier protein] → Trans-octadec-2-enoyl-[acyl-carrier protein] + H2O | cytosol | 2.3.1.-, 4.2.1.-, 4.2.1.61 | - | -
EAR180x: Enoyl-[acyl-carrier-protein] reductase (NADH) (n-C18:0) | H+ + Nicotinamide adenine dinucleotide - reduced + Trans-octadec-2-enoyl-[acyl-carrier protein] → Nicotinamide adenine dinucleotide + Octadecanoyl-ACP (n-C18:0ACP) | cytosol | 1.3.1.9 | - | -
EAR180y: Enoyl-[acyl-carrier-protein] reductase (NADPH) (n-C18:0) | H+ + Nicotinamide adenine dinucleotide phosphate - reduced + Trans-octadec-2-enoyl-[acyl-carrier protein] → Nicotinamide adenine dinucleotide phosphate + Octadecanoyl-ACP (n-C18:0ACP) | cytosol | 1.3.1.10 | - | -
AACPS1: Acyl-[acyl-carrier-protein] synthetase (n-C14:0) | ACP + ATP C10H12N5O13P3 + Tetradecanoate (n-C14:0) → Diphosphate + Myristoyl-ACP (n-C14:0ACP) + AMP C10H12N5O7P | cytosol | 6.2.1.20 | - | -
FA140ACPHi: Fatty-acyl-ACP hydrolase | H2O + Myristoyl-ACP (n-C14:0ACP) → H+ + Tetradecanoate (n-C14:0) + ACP | cytosol | 3.1.2.14 | - | -
AACPS2: Acyl-[acyl-carrier-protein] synthetase  (n-C14:1) | ACP + ATP C10H12N5O13P3 + Tetradecenoate (n-C14:1) → Cis-tetradec-7-enoyl-[acyl-carrier protein] (n-C14:1) + Diphosphate + AMP C10H12N5O7P | cytosol | 6.2.1.20 | - | -
3OAS161: 3-oxoacyl-[acyl-carrier-protein] synthase (n-C16:1) | H+ + Malonyl-[acyl-carrier protein] + Cis-tetradec-7-enoyl-[acyl-carrier protein] (n-C14:1) → CO2 + 3-oxo-cis-palm-9-eoyl-[acyl-carrier protein] + ACP | cytosol | 2.3.1.41 | - | -
3OAR161: 3-oxoacyl-[acyl-carrier-protein] reductase (n-C16:1) | 3-oxo-cis-palm-9-eoyl-[acyl-carrier protein] + H+ + Nicotinamide adenine dinucleotide phosphate - reduced → Nicotinamide adenine dinucleotide phosphate + (R)-3-hydroxy-cis-palm-9-eoyl-[acyl-carrier protein] | cytosol | 1.1.1.100 | - | -
3HAD161: 3-hydroxyacyl-[acyl-carrier-protein] dehydratase (n-C16:1) | (R)-3-hydroxy-cis-palm-9-eoyl-[acyl-carrier protein] → H2O + Trans-3-cis-9-palmitoleoyl-[acyl-carrier protein] | cytosol | 4.2.1.61 | - | -
EAR161x: Enoyl-[acyl-carrier-protein] reductase (NADH) (n-C16:1) | H+ + Nicotinamide adenine dinucleotide - reduced + Trans-3-cis-9-palmitoleoyl-[acyl-carrier protein] → Cis-hexadec-9-enoyl-[acyl-carrier protein] (n-C16:1) + Nicotinamide adenine dinucleotide | cytosol | 1.3.1.9 | - | -
3OAS181: 3-oxoacyl-[acyl-carrier-protein] synthase (n-C18:1) | H+ + Cis-hexadec-9-enoyl-[acyl-carrier protein] (n-C16:1) + Malonyl-[acyl-carrier protein] → CO2 + 3-oxo-cis-vacc-11-enoyl-[acyl-carrier protein] + ACP | cytosol | 2.3.1.179 | - | -
3OAR181: 3-oxoacyl-[acyl-carrier-protein] reductase (n-C18:1) | 3-oxo-cis-vacc-11-enoyl-[acyl-carrier protein] + H+ + Nicotinamide adenine dinucleotide phosphate - reduced → Nicotinamide adenine dinucleotide phosphate + (R)-3-hydroxy-cis-vacc-11-enoyl-[acyl-carrier protein] | cytosol | 1.1.1.100 | - | -
3HAD181: 3-hydroxyacyl-[acyl-carrier-protein] dehydratase (n-C18:1) | (R)-3-hydroxy-cis-vacc-11-enoyl-[acyl-carrier protein] → H2O + Trans-3-cis-11-vacceoyl-[acyl-carrier protein] | cytosol | 4.2.1.61 | - | -
EAR181x: Enoyl-[acyl-carrier-protein] reductase (NADH) (n-C18:1) | H+ + Nicotinamide adenine dinucleotide - reduced + Trans-3-cis-11-vacceoyl-[acyl-carrier protein] → Cis-octadec-11-enoyl-[acyl-carrier protein] (n-C18:1) + Nicotinamide adenine dinucleotide | cytosol | 1.3.1.9 | - | -
EAR181y: Enoyl-[acyl-carrier-protein] reductase (NADPH) (n-C18:1) | H+ + Nicotinamide adenine dinucleotide phosphate - reduced + Trans-3-cis-11-vacceoyl-[acyl-carrier protein] → Cis-octadec-11-enoyl-[acyl-carrier protein] (n-C18:1) + Nicotinamide adenine dinucleotide phosphate | cytosol | 1.3.1.10 | - | -
AACPS3: Acyl-[acyl-carrier-protein] synthetase  (n-C16:0) | ACP + ATP C10H12N5O13P3 + Hexadecanoate (n-C16:0) → Palmitoyl-ACP (n-C16:0ACP) + Diphosphate + AMP C10H12N5O7P | cytosol | 6.2.1.20 | - | -
FA160ACPHi: Fatty-acyl-ACP hydrolase | H2O + Palmitoyl-ACP (n-C16:0ACP) → H+ + Hexadecanoate (n-C16:0) + ACP | cytosol | 3.1.2.14 | - | -
AACPS4: Acyl-[acyl-carrier-protein] synthetase  (n-C16:1) | ACP + ATP C10H12N5O13P3 + Hexadecenoate (n-C16:1) → Cis-hexadec-9-enoyl-[acyl-carrier protein] (n-C16:1) + Diphosphate + AMP C10H12N5O7P | cytosol | - | - | -
FA161ACPHi: Fatty-acyl-ACP hydrolase | H2O + Cis-hexadec-9-enoyl-[acyl-carrier protein] (n-C16:1) → H+ + Hexadecenoate (n-C16:1) + ACP | cytosol | 3.1.2.14 | - | -
AACPS5: Acyl-[acyl-carrier-protein] synthetase  (n-C18:1) | ACP + ATP C10H12N5O13P3 + Octadecenoate (n-C18:1) → Cis-octadec-11-enoyl-[acyl-carrier protein] (n-C18:1) + Diphosphate + AMP C10H12N5O7P | cytosol | - | - | -
AACPS6: Acyl-[acyl-carrier-protein] synthetase  (n-C18:0) | ACP + ATP C10H12N5O13P3 + Octadecanoate (n-C18:0) → Diphosphate + AMP C10H12N5O7P + Octadecanoyl-ACP (n-C18:0ACP) | cytosol | 6.2.1.20 | - | -
AACPS7: Acyl-[acyl-carrier-protein] synthetase  (n-C12:0) | ACP + ATP C10H12N5O13P3 + Dodecanoate (n-C12:0) → Dodecanoyl-ACP (n-C12:0ACP) + Diphosphate + AMP C10H12N5O7P | cytosol | 6.2.1. | - | -
FA120ACPHi: Fatty-acyl-ACP hydrolase | Dodecanoyl-ACP (n-C12:0ACP) + H2O → Dodecanoate (n-C12:0) + H+ + ACP | cytosol | 3.1.2.21 | - | -
AACPS8: Acyl-[acyl-carrier-protein] synthetase  (n-C10:0) | ACP + ATP C10H12N5O13P3 + Decanoate (n-C10:0) → Decanoyl-ACP (n-C10:0ACP) + Diphosphate + AMP C10H12N5O7P | cytosol | 6.2.1.20 | - | -
FA100ACPHi: Fatty-acyl-ACP hydrolase | Decanoyl-ACP (n-C10:0ACP) + H2O → H+ + ACP + Decanoate (n-C10:0) | cytosol | 3.1.2.21 | - | -
AACPS9: Acyl-[acyl-carrier-protein] synthetase  (n-C8:0) | ACP + ATP C10H12N5O13P3 + Octanoate (n-C8:0) → Octanoyl-ACP (n-C8:0ACP) + Diphosphate + AMP C10H12N5O7P | cytosol | 6.2.1. | - | -
FA80ACPHi: Fatty-acyl-ACP hydrolase | H2O + Octanoyl-ACP (n-C8:0ACP) → H+ + ACP + Octanoate (n-C8:0) | cytosol | 3.1.2.21 | - | -
EAR161y: Enoyl-[acyl-carrier-protein] reductase (NADPH) (n-C16:1) | H+ + Nicotinamide adenine dinucleotide phosphate - reduced + Trans-3-cis-9-palmitoleoyl-[acyl-carrier protein] → Nicotinamide adenine dinucleotide phosphate + Cis-hexadec-9-enoyl-[acyl-carrier protein] (n-C16:1) | cytosol | 1.3.1.10 | - | -
FA141ACPHi: Fatty-acyl-ACP hydrolase | H2O + Cis-tetradec-7-enoyl-[acyl-carrier protein] (n-C14:1) → H+ + ACP + Tetradecenoate (n-C14:1) | cytosol | 3.1.2.14 | - | -
EAR160y: Enoyl-[acyl-carrier-protein] reductase (NADPH) (n-C16:0) | H+ + Nicotinamide adenine dinucleotide phosphate - reduced + Trans-Hexadec-2-enoyl-[acyl-carrier protein] → Nicotinamide adenine dinucleotide phosphate + Palmitoyl-ACP (n-C16:0ACP) | cytosol | 1.3.1.10 | - | -
EAR140y: Enoyl-[acyl-carrier-protein] reductase (NADPH) (n-C14:0) | H+ + Nicotinamide adenine dinucleotide phosphate - reduced + Trans-Tetradec-2-enoyl-[acyl-carrier protein] → Nicotinamide adenine dinucleotide phosphate + Myristoyl-ACP (n-C14:0ACP) | cytosol | 2.3.1.86 | - | -
EAR120y: Enoyl-[acyl-carrier-protein] reductase (NADPH) (n-C12:0) | H+ + Nicotinamide adenine dinucleotide phosphate - reduced + Trans-Dodec-2-enoyl-[acyl-carrier protein] → Nicotinamide adenine dinucleotide phosphate + Dodecanoyl-ACP (n-C12:0ACP) | cytosol | 2.3.1.86 | - | -
EAR100y: Enoyl-[acyl-carrier-protein] reductase (NADPH) (n-C10:0) | H+ + Nicotinamide adenine dinucleotide phosphate - reduced + Trans-Dec-2-enoyl-[acyl-carrier protein] → Nicotinamide adenine dinucleotide phosphate + Decanoyl-ACP (n-C10:0ACP) | cytosol | 2.3.1.86 | - | -
T2DECAI: Trans-2-decenoyl-ACP isomerase | Trans-Dec-2-enoyl-[acyl-carrier protein] ⇌ Cis-dec-3-enoyl-[acyl-carrier protein] (n-C10:1) | cytosol | - | - | -
3OAS121: 3-oxoacyl-[acyl-carrier-protein] synthase (n-C12:1) | Cis-dec-3-enoyl-[acyl-carrier protein] (n-C10:1) + H+ + Malonyl-[acyl-carrier protein] → CO2 + ACP + 3-oxo-cis-dodec-5-enoyl-[acyl-carrier protein] | cytosol | 2.3.1.41 | - | -
3OAR121: 3-oxoacyl-[acyl-carrier-protein] reductase (n-C12:1) | 3-oxo-cis-dodec-5-enoyl-[acyl-carrier protein] + H+ + Nicotinamide adenine dinucleotide phosphate - reduced → Nicotinamide adenine dinucleotide phosphate + (R)-3-hydroxy-cis-dodec-5-enoyl-[acyl-carrier protein] | cytosol | 1.1.1.100 | - | -
3HAD121: 3-hydroxyacyl-[acyl-carrier-protein] dehydratase (n-C12:1) | (R)-3-hydroxy-cis-dodec-5-enoyl-[acyl-carrier protein] → Trans-3-cis-5-dodecenoyl-[acyl-carrier protein] + H2O | cytosol | 4.2.1.61 | - | -
EAR121x: Enoyl-[acyl-carrier-protein] reductase (NADH) (n-C12:1) | H+ + Nicotinamide adenine dinucleotide - reduced + Trans-3-cis-5-dodecenoyl-[acyl-carrier protein] → Cis-dodec-5-enoyl-[acyl-carrier protein] (n-C12:1) + Nicotinamide adenine dinucleotide | cytosol | 1.3.1.9 | - | -
3OAS141: 3-oxoacyl-[acyl-carrier-protein] synthase (n-C14:1) | Cis-dodec-5-enoyl-[acyl-carrier protein] (n-C12:1) + H+ + Malonyl-[acyl-carrier protein] → CO2 + 3-oxo-cis-myristol-7-eoyl-[acyl-carrier protein] + ACP | cytosol | 2.3.1.41 | - | -
3OAR141: 3-oxoacyl-[acyl-carrier-protein] reductase (n-C14:1) | 3-oxo-cis-myristol-7-eoyl-[acyl-carrier protein] + H+ + Nicotinamide adenine dinucleotide phosphate - reduced → Nicotinamide adenine dinucleotide phosphate + (R)-3-hydroxy-cis-myristol-7-eoyl-[acyl-carrier protein] | cytosol | 1.1.1.100 | - | -
3HAD141: 3-hydroxyacyl-[acyl-carrier-protein] dehydratase (n-C14:1) | (R)-3-hydroxy-cis-myristol-7-eoyl-[acyl-carrier protein] → H2O + Trans-3-cis-7-myristoleoyl-[acyl-carrier protein] | cytosol | 4.2.1.61 | - | -
EAR141x: Enoyl-[acyl-carrier-protein] reductase (NADH) (n-C14:1) | H+ + Nicotinamide adenine dinucleotide - reduced + Trans-3-cis-7-myristoleoyl-[acyl-carrier protein] → Cis-tetradec-7-enoyl-[acyl-carrier protein] (n-C14:1) + Nicotinamide adenine dinucleotide | cytosol | 1.3.1.9 | - | -
EAR141y: Enoyl-[acyl-carrier-protein] reductase (NADPH) (n-C14:1) | H+ + Nicotinamide adenine dinucleotide phosphate - reduced + Trans-3-cis-7-myristoleoyl-[acyl-carrier protein] → Nicotinamide adenine dinucleotide phosphate + Cis-tetradec-7-enoyl-[acyl-carrier protein] (n-C14:1) | cytosol | 1.3.1.10 | - | -
EAR121y: Enoyl-[acyl-carrier-protein] reductase (NADPH) (n-C12:1) | H+ + Nicotinamide adenine dinucleotide phosphate - reduced + Trans-3-cis-5-dodecenoyl-[acyl-carrier protein] → Nicotinamide adenine dinucleotide phosphate + Cis-dodec-5-enoyl-[acyl-carrier protein] (n-C12:1) | cytosol | 1.3.1.10 | - | -
EAR80y: Enoyl-[acyl-carrier-protein] reductase (NADPH) (n-C8:0) | H+ + Nicotinamide adenine dinucleotide phosphate - reduced + Trans-Oct-2-enoyl-[acyl-carrier protein] → Nicotinamide adenine dinucleotide phosphate + Octanoyl-ACP (n-C8:0ACP) | cytosol | 2.3.1.86 | - | -
EAR60y: Enoyl-[acyl-carrier-protein] reductase (NADPH) (n-C6:0) | H+ + Nicotinamide adenine dinucleotide phosphate - reduced + Trans-Hex-2-enoyl-[acyl-carrier protein] → Nicotinamide adenine dinucleotide phosphate + Hexanoyl-ACP (n-C6:0ACP) | cytosol | 2.3.1.86 | - | -
EAR40y: Enoyl-[acyl-carrier-protein] reductase (NADPH) (n-C4:0) | But-2-enoyl-[acyl-carrier protein] + H+ + Nicotinamide adenine dinucleotide phosphate - reduced → Nicotinamide adenine dinucleotide phosphate + Butyryl-ACP (n-C4:0ACP) | cytosol | 2.3.1.86 | - | -
ALAALAr: D-alanine-D-alanine ligase (reversible) | 2 ala-D + ATP C10H12N5O13P3 ⇌ ADP C10H12N5O10P2 + H+ + D-Alanyl-D-alanine + Phosphate | cytosol | 6.3.2.4 | - | -
UGMDDS: UDP-N-acetylmuramoyl-L-alanyl-D-glutamyl-meso-2,6-diaminopimeloyl-D-alanyl-D-alanine synthetase | D-Alanyl-D-alanine + ATP C10H12N5O13P3 + UDP-N-acetylmuramoyl-L-alanyl-D-gamma-glutamyl-meso-2,6-diaminopimelate → ADP C10H12N5O10P2 + H+ + Phosphate + UDP-N-acetylmuramoyl-L-alanyl-D-glutamyl-meso-2,6-diaminopimeloyl-D-alanyl-D-alanine | cytosol | 6.3.2.10 | - | -
PAPPT3: Phospho-N-acetylmuramoyl-pentapeptide-transferase (meso-2,6-diaminopimelate) | Undecaprenyl phosphate + UDP-N-acetylmuramoyl-L-alanyl-D-glutamyl-meso-2,6-diaminopimeloyl-D-alanyl-D-alanine → Undecaprenyl-diphospho-N-acetylmuramoyl-L-alanyl-D-glutamyl-meso-2,6-diaminopimeloyl-D-alanyl-D-alanine + UMP C9H11N2O9P | cytosol | 2.7.8.13 | - | -
UAGPT3: UDP-N-acetylglucosamine-N-acetylmuramyl-(pentapeptide)pyrophosphoryl-undecaprenol N-acetylglucosamine transferase | UDP-N-acetyl-D-glucosamine + Undecaprenyl-diphospho-N-acetylmuramoyl-L-alanyl-D-glutamyl-meso-2,6-diaminopimeloyl-D-alanyl-D-alanine → H+ + Undecaprenyl-diphospho-N-acetylmuramoyl-(N-acetylglucosamine)-L-ala-D-glu-meso-2,6-diaminopimeloyl-D-ala-D-ala + UDP C9H11N2O12P2 | cytosol | 2.4.1.227 | - | -
ETHAAL: Ethanolamine ammonia-lyase | Ethanolamine → Ammonium + Acetaldehyde | cytosol | 4.3.1.7 | - | -
FACOAL100t2pp: Fatty-acid-CoA ligase (decanoate transport via vectoral Co-A coupling) | ATP C10H12N5O13P3 [cytosol] + Coenzyme A [cytosol] + Decanoate (n-C10:0) [periplasm] + H+ [periplasm] → H+ [cytosol] + Decanoyl-CoA (n-C10:0CoA) [cytosol] + Diphosphate [cytosol] + AMP C10H12N5O7P [cytosol] | several | - | - | -
FACOAE100: Fatty-acid-CoA thioesterase (decanoate) | Decanoyl-CoA (n-C10:0CoA) + H2O → H+ + Coenzyme A + Decanoate (n-C10:0) | cytosol | 3.1.2.2 | - | -
FACOAL120t2pp: Fatty-acid-CoA ligase (dodecanoate transport via vectoral Co-A coupling) | ATP C10H12N5O13P3 [cytosol] + Coenzyme A [cytosol] + Dodecanoate (n-C12:0) [periplasm] + H+ [periplasm] → H+ [cytosol] + Diphosphate [cytosol] + AMP C10H12N5O7P [cytosol] + Dodecanoyl-CoA (n-C12:0CoA) [cytosol] | several | - | - | -
FACOAE120: Fatty-acid-CoA thioesterase (dodecanoate) | Dodecanoyl-CoA (n-C12:0CoA) + H2O → Dodecanoate (n-C12:0) + H+ + Coenzyme A | cytosol | 3.1.2.2 | - | -
FACOAL140t2pp: Fatty-acid-CoA ligase (tetradecanoate transport via vectoral Co-A coupling) | ATP C10H12N5O13P3 [cytosol] + Coenzyme A [cytosol] + H+ [periplasm] + Tetradecanoate (n-C14:0) [periplasm] → H+ [cytosol] + Tetradecanoyl-CoA (n-C14:0CoA) [cytosol] + Diphosphate [cytosol] + AMP C10H12N5O7P [cytosol] | several | - | - | -
FACOAE140: Fatty-acid-CoA thioesterase (tetradecanoate) | H2O + Tetradecanoyl-CoA (n-C14:0CoA) → H+ + Tetradecanoate (n-C14:0) + Coenzyme A | cytosol | 3.1.2.2 | - | -
FACOAL141t2pp: Fatty-acid-CoA ligase (tetradecenoate transport via vectoral Co-A coupling) | ATP C10H12N5O13P3 [cytosol] + Coenzyme A [cytosol] + H+ [periplasm] + Tetradecenoate (n-C14:1) [periplasm] → Tetradecenoyl-CoA (n-C14:1CoA) [cytosol] + H+ [cytosol] + Diphosphate [cytosol] + AMP C10H12N5O7P [cytosol] | several | - | - | -
FACOAE141: Fatty-acid-CoA thioesterase (tetradecenoate) | H2O + Tetradecenoyl-CoA (n-C14:1CoA) → H+ + Tetradecenoate (n-C14:1) + Coenzyme A | cytosol | - | - | -
FACOAL160t2pp: Fatty-acid-CoA ligase (hexadecanoate transport via vectoral Co-A coupling) | ATP C10H12N5O13P3 [cytosol] + Coenzyme A [cytosol] + H+ [periplasm] + Hexadecanoate (n-C16:0) [periplasm] → H+ [cytosol] + Palmitoyl-CoA (n-C16:0CoA) [cytosol] + Diphosphate [cytosol] + AMP C10H12N5O7P [cytosol] | several | - | - | -
FACOAE160: Fatty-acid-CoA thioesterase (hexadecanoate) | H2O + Palmitoyl-CoA (n-C16:0CoA) → H+ + Hexadecanoate (n-C16:0) + Coenzyme A | cytosol | 3.1.2.2, 3.1.2.22 | - | -
FACOAL161t2pp: Fatty-acid-CoA ligase (hexadecenoate transport via vectoral Co-A coupling) | ATP C10H12N5O13P3 [cytosol] + Coenzyme A [cytosol] + H+ [periplasm] + Hexadecenoate (n-C16:1) [periplasm] → H+ [cytosol] + Hexadecenoyl-CoA (n-C16:1CoA) [cytosol] + Diphosphate [cytosol] + AMP C10H12N5O7P [cytosol] | several | - | - | -
FACOAE161: Fatty-acid-CoA thioesterase (hexadecenoate) | H2O + Hexadecenoyl-CoA (n-C16:1CoA) → H+ + Hexadecenoate (n-C16:1) + Coenzyme A | cytosol | - | - | -
FACOAL180t2pp: Fatty-acid-CoA ligase (octadecanoate transport via vectoral Co-A coupling) | ATP C10H12N5O13P3 [cytosol] + Coenzyme A [cytosol] + H+ [periplasm] + Octadecanoate (n-C18:0) [periplasm] → Stearoyl-CoA (n-C18:0CoA) [cytosol] + H+ [cytosol] + Diphosphate [cytosol] + AMP C10H12N5O7P [cytosol] | several | - | - | -
FACOAE180: Fatty-acid-CoA thioesterase (octadecanoate) | H2O + Stearoyl-CoA (n-C18:0CoA) → H+ + Octadecanoate (n-C18:0) + Coenzyme A | cytosol | 3.1.2.2 | - | -
FACOAL181t2pp: Fatty-acid-CoA ligase (octadecenoate transport via vectoral Co-A coupling) | ATP C10H12N5O13P3 [cytosol] + Coenzyme A [cytosol] + H+ [periplasm] + Octadecenoate (n-C18:1) [periplasm] → H+ [cytosol] + Octadecenoyl-CoA (n-C18:1CoA) [cytosol] + Diphosphate [cytosol] + AMP C10H12N5O7P [cytosol] | several | - | - | -
FACOAE181: Fatty-acid-CoA thioesterase (octadecenoate) | H2O + Octadecenoyl-CoA (n-C18:1CoA) → H+ + Octadecenoate (n-C18:1) + Coenzyme A | cytosol | - | - | -
FACOAL60t2pp: Fatty-acid-CoA ligase (hexanoate transport via vectoral Co-A coupling) | ATP C10H12N5O13P3 [cytosol] + Coenzyme A [cytosol] + H+ [periplasm] + Hexanoate (n-C6:0) [periplasm] → H+ [cytosol] + Hexanoyl-CoA (n-C6:0CoA) [cytosol] + Diphosphate [cytosol] + AMP C10H12N5O7P [cytosol] | several | - | - | -
FACOAE60: Fatty-acid-CoA thioesterase (hexanoate) | H2O + Hexanoyl-CoA (n-C6:0CoA) → Hexanoate (n-C6:0) + H+ + Coenzyme A | cytosol | - | - | -
FACOAL80t2pp: Fatty-acid-CoA ligase (octanoate transport via vectoral Co-A coupling) | ATP C10H12N5O13P3 [cytosol] + Coenzyme A [cytosol] + H+ [periplasm] + Octanoate (n-C8:0) [periplasm] → Octanoyl-CoA (n-C8:0CoA) [cytosol] + H+ [cytosol] + Diphosphate [cytosol] + AMP C10H12N5O7P [cytosol] | several | - | - | -
FACOAE80: Fatty-acid-CoA thioesterase (octanoate) | H2O + Octanoyl-CoA (n-C8:0CoA) → H+ + Octanoate (n-C8:0) + Coenzyme A | cytosol | - | - | -
G1PACT: Glucosamine-1-phosphate N-acetyltransferase | Acetyl-CoA + D-Glucosamine 1-phosphate → H+ + N-Acetyl-D-glucosamine 1-phosphate + Coenzyme A | cytosol | 2.3.1.157, 2.3.1.4 | - | -
UAGDP: UDP-N-acetylglucosamine diphosphorylase | N-Acetyl-D-glucosamine 1-phosphate + H+ + UTP C9H11N2O15P3 → UDP-N-acetyl-D-glucosamine + Diphosphate | cytosol | 2.7.7.23 | - | -
ACGAMT: UDP-N-acetylglucosamine:undecaprenylphosphate N-acetylglucosamine -1-phosphate transferase | UDP-N-acetyl-D-glucosamine + Undecaprenyl phosphate → Undecaprenyl diphospho N-acetyl-glucosamine + UMP C9H11N2O9P | cytosol | - | - | -
ACMAMUT: UDP-N-acetyl-D-mannosaminuronic acid transferase | UDP-N-acetyl-D-mannosaminouronate + Undecaprenyl diphospho N-acetyl-glucosamine → H+ + Undecaprenyl-diphospho-N-acetylglucosamine-N-acetylmannosaminuronate + UDP C9H11N2O12P2 | cytosol | 2.4.1.180 | - | -
AADDGT: DTDP-N-4-acetamido-4,6-dideoxy-D-galactose transferase | DTDP-4-acetamido-4,6-dideoxy-D-galactose + Undecaprenyl-diphospho-N-acetylglucosamine-N-acetylmannosaminuronate → H+ + DTDP C10H13N2O11P2 + Undecaprenyl-diphospho N-acetylglucosamine-N-acetylmannosaminuronate-N-acetamido-4,6-dideoxy-D-galactose | cytosol | 2.4.1.325 | - | -
UAG2E: UDP-N-acetylglucosamine 2-epimerase | UDP-N-acetyl-D-glucosamine ⇌ UDP-N-acetyl-D-mannosamine | cytosol | 5.1.3.14 | - | -
UACMAMO: UDP-N-acetyl-D-mannosamine oxidoreductase | H2O + 2 Nicotinamide adenine dinucleotide + UDP-N-acetyl-D-mannosamine → 3 H+ + UDP-N-acetyl-D-mannosaminouronate + 2 Nicotinamide adenine dinucleotide - reduced | cytosol | 1.1.1.336 | - | -
UAGCVT: UDP-N-acetylglucosamine 1-carboxyvinyltransferase | Phosphoenolpyruvate + UDP-N-acetyl-D-glucosamine → UDP-N-acetyl-3-O-(1-carboxyvinyl)-D-glucosamine + Phosphate | cytosol | 2.5.1.7 | - | -
UAPGR: UDP-N-acetylenolpyruvoylglucosamine reductase | H+ + Nicotinamide adenine dinucleotide phosphate - reduced + UDP-N-acetyl-3-O-(1-carboxyvinyl)-D-glucosamine → Nicotinamide adenine dinucleotide phosphate + UDP-N-acetylmuramate | cytosol | 1.3.1.98 | - | -
UAMAS: UDP-N-acetylmuramoyl-L-alanine synthetase | ala-L + ATP C10H12N5O13P3 + UDP-N-acetylmuramate → ADP C10H12N5O10P2 + H+ + Phosphate + UDP-N-acetylmuramoyl-L-alanine | cytosol | 6.3.2.8 | - | -
UAMAGS: UDP-N-acetylmuramoyl-L-alanyl-D-glutamate synthetase | ATP C10H12N5O13P3 + glu-D + UDP-N-acetylmuramoyl-L-alanine → UDP-N-acetylmuramoyl-L-alanyl-D-glutamate + ADP C10H12N5O10P2 + H+ + Phosphate | cytosol | 6.3.2.9 | - | -
UAAGDS: UDP-N-acetylmuramoyl-L-alanyl-D-glutamyl-meso-2,6-diaminopimelate synthetase | Meso-2,6-Diaminoheptanedioate + ATP C10H12N5O13P3 + UDP-N-acetylmuramoyl-L-alanyl-D-glutamate → ADP C10H12N5O10P2 + H+ + UDP-N-acetylmuramoyl-L-alanyl-D-gamma-glutamyl-meso-2,6-diaminopimelate + Phosphate | cytosol | 6.3.2.13 | - | -
G1PTT: Glucose-1-phosphate thymidylyltransferase | DTTP C10H13N2O14P3 + D-Glucose 1-phosphate + H+ → DTDPglucose + Diphosphate | cytosol | 2.7.7.24 | - | -
TDPGDH: DTDPglucose 4,6-dehydratase | DTDPglucose → H2O + DTDP-4-dehydro-6-deoxy-D-glucose | cytosol | 4.2.1.46 | - | -
TDPAGTA: DTDP-4-amino-4,6-dideoxy-D-glucose transaminase | DTDP-4-dehydro-6-deoxy-D-glucose + glu-L → 2-Oxoglutarate + DTDP-4-amino-4,6-dideoxy-D-galactose | cytosol | 2.6.1.59 | - | -
TDPADGAT: DTDP-4-amino-4,6-dideoxy-D-glucose acetyltransferase | Acetyl-CoA + DTDP-4-amino-4,6-dideoxy-D-galactose → H+ + Coenzyme A + DTDP-4-acetamido-4,6-dideoxy-D-galactose | cytosol | 2.3.1.210 | - | -
TDPDRE: DTDP-4-dehydrorhamnose 3,5-epimerase | DTDP-4-dehydro-6-deoxy-D-glucose → DTDP-4-dehydro-6-deoxy-L-mannose | cytosol | 5.1.3.13 | - | -
TDPDRR: DTDP-4-dehydrorhamnose reductase | DTDP-4-dehydro-6-deoxy-L-mannose + H+ + Nicotinamide adenine dinucleotide phosphate - reduced → Nicotinamide adenine dinucleotide phosphate + DTDP-L-rhamnose | cytosol | 1.1.1.133 | - | -
GALUi: UTP-glucose-1-phosphate uridylyltransferase (irreversible) | D-Glucose 1-phosphate + H+ + UTP C9H11N2O15P3 → UDPglucose + Diphosphate | cytosol | 2.7.7.64, 2.7.7.9 | - | -
UDPGD: UDPglucose 6-dehydrogenase | H2O + 2 Nicotinamide adenine dinucleotide + UDPglucose → 3 H+ + UDP-D-glucuronate + 2 Nicotinamide adenine dinucleotide - reduced | cytosol | 1.1.1.22 | - | -
GF6PTA: Glutamine-fructose-6-phosphate transaminase | D-Fructose 6-phosphate + gln-L → glu-L + D-Glucosamine 6-phosphate | cytosol | 2.6.1.16 | - | -
PGAMT: Phosphoglucosamine mutase | D-Glucosamine 1-phosphate ⇌ D-Glucosamine 6-phosphate | cytosol | 5.4.2.10 | - | -
GLUR: Glutamate racemase | glu-D ⇌ glu-L | cytosol | 5.1.1.3 | - | -
MI1PP: Myo-inositol 1-phosphatase | H2O + mi1p-D → Myo-Inositol + Phosphate | cytosol | 3.1.3.25 | - | -
UDCPDP: Undecaprenyl-diphosphatase | H2O + Undecaprenyl diphosphate → H+ + Undecaprenyl phosphate + Phosphate | cytosol | - | - | -
UDCPDPpp: Undecaprenyl-diphosphatase (periplasm) | H2O + Undecaprenyl diphosphate → Phosphate + Undecaprenyl phosphate + H+ | periplasm | - | - | -
UDPGALM: UDPgalactopyranose mutase | UDPgalactose → UDP-D-galacto-1,4-furanose | cytosol | 5.4.99.9 | - | -
GDMANE: GDP-4-dehydro-6-deoxy-D-mannose epimerase | GDP-4-dehydro-6-deoxy-D-mannose → GDP-4-oxo-L-fucose | cytosol | 5 | - | -
GOFUCR: GDP-4-oxo-L-fucose reductase | GDP-4-oxo-L-fucose + H+ + Nicotinamide adenine dinucleotide phosphate - reduced → Nicotinamide adenine dinucleotide phosphate + GDP-L-fucose | cytosol | 1.1.1.271 | - | -
GDPMNH: GDP-mannose mannosyl hydrolase | GDP-D-mannose + H2O → H+ + D-Mannose + GDP C10H12N5O11P2 | cytosol | - | - | -
GDPMNP: GDP-mannose phyrophosphatase | GDP-D-mannose + H2O → D-Mannose 1-phosphate + 2 H+ + GMP C10H12N5O8P | cytosol | 3.6.1.-, 3.6.1.21 | - | -
MAN1PT2: Mannose-1-phosphate guanylyltransferase (GDP) | GDP C10H12N5O11P2 + H+ + D-Mannose 1-phosphate → Phosphate + GDP-D-mannose | cytosol | 2.7.7.22 | - | -
GMAND: GDP-D-mannose dehydratase | GDP-D-mannose → GDP-4-dehydro-6-deoxy-D-mannose + H2O | cytosol | 4.2.1.47 | - | -